# Metabolic pathways - Escherichia sp. F1 (part 5 of 9)
KEGG pathway esf01100
Organism: Escherichia sp. F1 (Prokaryotes > Bacteria > Enterobacteria > Escherichia)
The steps and any description are KEGG's general ones. This genome's genes are matched to them by orthology.
Only part of this genome's gene assignments is listed here.

Coenzyme A biosynthesis, pantothenate => CoA (module M00120, complete in this genome)
Step 1: Pantothenate <=> D-4'-Phosphopantothenate. ATP + Pantothenate <=> ADP + D-4'-Phosphopantothenate (R03018, EC 2.7.1.33). Catalysed by type I pantothenate kinase: coaA (ACK8NJ_22430).
Step 2: D-4'-Phosphopantothenate <=> (R)-4'-Phosphopantothenoyl-L-cysteine. Reaction R04230 or R04231.
Step 3: (R)-4'-Phosphopantothenoyl-L-cysteine <=> Pantetheine 4'-phosphate. Reaction R03269.
Step 4: Pantetheine 4'-phosphate <=> Dephospho-CoA. ATP + Pantetheine 4'-phosphate <=> Diphosphate + Dephospho-CoA (R03035, EC 2.7.7.3). Catalysed by pantetheine-phosphate adenylyltransferase: coaD (ACK8NJ_00415).
Step 5: Dephospho-CoA <=> CoA. ATP + Dephospho-CoA <=> ADP + CoA (R00130, EC 2.7.1.24). Catalysed by dephospho-CoA kinase: coaE (ACK8NJ_19340).

Betaine biosynthesis, choline => betaine (module M00555, complete in this genome)
Step 1: Choline <=> Betaine aldehyde. Choline + Acceptor <=> Betaine aldehyde + Reduced acceptor (R01025, EC 1.1.99.1). Catalysed by choline dehydrogenase: betA (ACK8NJ_18210).
Step 2: Betaine aldehyde <=> Betaine. Betaine aldehyde + NAD+ + H2O <=> Betaine + NADH + 2 H+ (R02565, EC 1.2.1.8). Catalysed by betaine-aldehyde dehydrogenase: betB (ACK8NJ_18205). Alternatively: Betaine aldehyde + NADP+ + H2O <=> Betaine + NADPH + 2 H+ (R02566, EC 1.2.1.8). Catalysed by betaine-aldehyde dehydrogenase: betB.

Arginine biosynthesis, ornithine => arginine (module M00844, complete in this genome)
Step 1: Carbamoyl phosphate + L-Ornithine <=> L-Citrulline. Carbamoyl phosphate + L-Ornithine <=> Orthophosphate + L-Citrulline (R01398, EC 2.1.3.3). Catalysed by ornithine carbamoyltransferase: argF (ACK8NJ_20550).
Step 2: L-Citrulline + L-Aspartate <=> N-(L-Arginino)succinate. ATP + L-Citrulline + L-Aspartate <=> AMP + Diphosphate + N-(L-Arginino)succinate (R01954, EC 6.3.4.5). Catalysed by argininosuccinate synthase: argG (ACK8NJ_02730).
Step 3: N-(L-Arginino)succinate <=> L-Arginine + Fumarate. N-(L-Arginino)succinate <=> Fumarate + L-Arginine (R01086, EC 4.3.2.1). Catalysed by argininosuccinate lyase: argH (ACK8NJ_22500).

GDP-Man biosynthesis, Fru-6P => GDP-Man (module M01000, complete in this genome)
Step 1: D-Fructose 6-phosphate <=> D-Mannose 6-phosphate. D-Mannose 6-phosphate <=> D-Fructose 6-phosphate (R00772, EC 5.3.1.8). Catalysed by mannose-6-phosphate isomerase: manA (ACK8NJ_11180).
Step 2: D-Mannose 6-phosphate <=> D-Mannose 1-phosphate (R01818, EC 5.4.2.8). Catalysed by phosphomannomutase: cpsG (ACK8NJ_09030), cpsG (ACK8NJ_09080).
Step 3: D-Mannose 1-phosphate <=> GDP-mannose. GTP + D-Mannose 1-phosphate <=> Diphosphate + GDP-mannose (R00885, EC 2.7.7.13). Catalysed by mannose-1-phosphate guanylyltransferase: cpsB (ACK8NJ_09025), cpsB (ACK8NJ_09075).

Cysteine biosynthesis, serine => cysteine (module M00021, complete in this genome)
Step 1: L-Serine <=> O-Acetyl-L-serine. L-Serine + Acetyl-CoA <=> O-Acetyl-L-serine + CoA (R00586, EC 2.3.1.30). Catalysed by serine O-acetyltransferase: cysE (ACK8NJ_00535).
Step 2: O-Acetyl-L-serine + Hydrogen sulfide <=> L-Cysteine. O-Acetyl-L-serine + Hydrogen sulfide <=> L-Cysteine + Acetate (R00897, EC 2.5.1.47). Catalysed by cysteine synthase: cysK (ACK8NJ_06735).

C10-C20 isoprenoid biosynthesis, bacteria (module M00364, complete in this genome)
Step 1: Dimethylallyl diphosphate + Isopentenyl diphosphate <=> Geranyl diphosphate. Dimethylallyl diphosphate + Isopentenyl diphosphate <=> Diphosphate + Geranyl diphosphate (R01658, EC 2.5.1.1). Catalysed by farnesyl diphosphate synthase: ispA (ACK8NJ_17645).
Step 2: Geranyl diphosphate + Isopentenyl diphosphate <=> trans,trans-Farnesyl diphosphate. Geranyl diphosphate + Isopentenyl diphosphate <=> Diphosphate + trans,trans-Farnesyl diphosphate (R02003, EC 2.5.1.10). Catalysed by farnesyl diphosphate synthase: ispA.
Step 3: trans,trans-Farnesyl diphosphate + Isopentenyl diphosphate <=> Geranylgeranyl diphosphate. Reaction R02061.

Glutathione biosynthesis, glutamate => glutathione (module M00118, complete in this genome)
Step 1: L-Glutamate <=> gamma-L-Glutamyl-L-cysteine. ATP + L-Glutamate + L-Cysteine <=> ADP + Orthophosphate + gamma-L-Glutamyl-L-cysteine (R00894, EC 6.3.2.2). Catalysed by glutamate---cysteine ligase: gshA (ACK8NJ_05520).
Step 2: gamma-L-Glutamyl-L-cysteine <=> Glutathione. ATP + gamma-L-Glutamyl-L-cysteine + Glycine <=> ADP + Orthophosphate + Glutathione (R00497, EC 6.3.2.3). Catalysed by glutathione synthase: gshB (ACK8NJ_04175).

Phosphate acetyltransferase-acetate kinase pathway, acetyl-CoA => acetate (module M00579, complete in this genome)
Step 1: Acetyl-CoA <=> Acetyl phosphate. Acetyl-CoA + Orthophosphate <=> CoA + Acetyl phosphate (R00230, EC 2.3.1.8). Catalysed by phosphotransacetylase: pta (ACK8NJ_06565); phosphate acetyltransferase: pta (ACK8NJ_07540).
Step 2: Acetyl phosphate <=> Acetate. ATP + Acetate <=> ADP + Acetyl phosphate (R00315, EC 2.7.2.1). Catalysed by acetate kinase: ackA (ACK8NJ_07545).

Phosphatidylethanolamine (PE) biosynthesis, PA => PS => PE (module M00093, complete in this genome)
Step 1: Phosphatidate <=> CDP-diacylglycerol. Reaction R01799.
Step 2: CDP-diacylglycerol <=> Phosphatidylserine. CDP-diacylglycerol + L-Serine <=> CMP + Phosphatidylserine (R01800, EC 2.7.8.8). Catalysed by CDP-diacylglycerol---serine O-phosphatidyltransferase: pssA (ACK8NJ_05880).
Step 3: Phosphatidylserine <=> Phosphatidylethanolamine. Phosphatidylserine <=> Phosphatidylethanolamine + CO2 (R02055, EC 4.1.1.65). Catalysed by phosphatidylserine decarboxylase: asd (ACK8NJ_21020).

Glycogen degradation, glycogen => glucose-6P (module M00855, complete in this genome)
Step 1: Starch <=> D-Glucose 1-phosphate. Starch + Orthophosphate <=> Amylose + D-Glucose 1-phosphate (R02111, EC 2.4.1.1). Catalysed by glycogen phosphorylase: glgP (ACK8NJ_01490), malP (ACK8NJ_01575); 4-alpha-glucanotransferase: malQ (ACK8NJ_01580); glycogen debranching enzyme: glgX (ACK8NJ_01475).
Step 2: D-Glucose 1-phosphate <=> D-Glucose 6-phosphate (R08639, EC 5.4.2.2). Catalysed by phosphoglucomutase: pgm (ACK8NJ_16475).

Proline degradation, proline => glutamate (module M00970, complete in this genome)
Step 1: L-Proline <=> (S)-1-Pyrroline-5-carboxylate. L-Proline + Quinone <=> (S)-1-Pyrroline-5-carboxylate + Hydroquinone (R01253, EC 1.5.5.2). Catalysed by RHH-type transcriptional regulator, proline utilization regulon repressor / proline dehydrogenase / delta 1-pyrroline-5-carboxylate dehydrogenase: putA (ACK8NJ_14770).
Step 2: (S)-1-Pyrroline-5-carboxylate <=> L-Glutamate 5-semialdehyde. L-Glutamate 5-semialdehyde <=> (S)-1-Pyrroline-5-carboxylate + H2O (R03314). Non-enzymatic.
Step 3: L-Glutamate 5-semialdehyde <=> L-Glutamate. L-Glutamate 5-semialdehyde + NADP+ + H2O <=> L-Glutamate + NADPH + H+ (R13148, EC 1.2.1.88). Catalysed by RHH-type transcriptional regulator, proline utilization regulon repressor / proline dehydrogenase / delta 1-pyrroline-5-carboxylate dehydrogenase: putA.

GDP-L-Fuc biosynthesis, GDP-Man => GDP-L-Fuc (module M01016, complete in this genome)
Step 1: GDP-mannose <=> GDP-4-dehydro-6-deoxy-D-mannose. GDP-mannose <=> GDP-4-dehydro-6-deoxy-D-mannose + H2O (R00888, EC 4.2.1.47). Catalysed by GDPmannose 4,6-dehydratase: gmd (ACK8NJ_09005).
Step 2: GDP-4-dehydro-6-deoxy-D-mannose <=> GDP-L-fucose. GDP-L-fucose + NADP+ <=> GDP-4-dehydro-6-deoxy-D-mannose + NADPH + H+ (R05692, EC 1.1.1.271). Catalysed by GDP-L-fucose synthase: fcl (ACK8NJ_09010).

dTDP-D-Fuc4NAc biosynthesis, Glc-1P => dTDP-D-Fuc4NAc (module M01025, complete in this genome)
Step 1: D-Glucose 1-phosphate <=> dTDP-glucose. Reaction R02328.
Step 2: dTDP-glucose <=> dTDP-4-oxo-6-deoxy-D-glucose. dTDP-glucose <=> dTDP-4-oxo-6-deoxy-D-glucose + H2O (R06513, EC 4.2.1.46). Catalysed by dTDP-glucose 4,6-dehydratase: rffG (ACK8NJ_23360).
Step 3: dTDP-4-oxo-6-deoxy-D-glucose <=> dTDP-4-amino-4,6-dideoxy-D-galactose. dTDP-4-amino-4,6-dideoxy-D-galactose + 2-Oxoglutarate <=> dTDP-4-oxo-6-deoxy-D-glucose + L-Glutamate (R04438, EC 2.6.1.59). Catalysed by dTDP-4-amino-4,6-dideoxygalactose transaminase: rffA (ACK8NJ_23345).
Step 4: dTDP-4-amino-4,6-dideoxy-D-galactose <=> dTDP-4-acetamido-4,6-dideoxy-alpha-D-galactose. Reaction R10142.

Tetrahydrofolate biosynthesis, GTP => THF (module M00126, partly present)
Step 1: GTP <=> Formamidopyrimidine nucleoside triphosphate. Reaction R00428 (folE), as in step 1 of module M00988.
Step 2: Formamidopyrimidine nucleoside triphosphate <=> 2,5-Diaminopyrimidine nucleoside triphosphate. Reaction R05046 (folE), as in step 2 of module M00988.
Step 3: 2,5-Diaminopyrimidine nucleoside triphosphate <=> 2,5-Diamino-6-(5'-triphosphoryl-3',4'-trihydroxy-2'-oxopentyl)-amino-4-oxopyrimidine. Reaction R05048 (folE), as in step 3 of module M00988.
Step 4: 2,5-Diamino-6-(5'-triphosphoryl-3',4'-trihydroxy-2'-oxopentyl)-amino-4-oxopyrimidine <=> 7,8-Dihydroneopterin 3'-triphosphate. Reaction R04639 (folE), as in step 4 of module M00988.
Step 5: 7,8-Dihydroneopterin 3'-triphosphate <=> Dihydroneopterin phosphate. 7,8-Dihydroneopterin 3'-triphosphate + H2O <=> Dihydroneopterin phosphate + Diphosphate (R04638, EC 3.6.1.67). Catalysed by dihydroneopterin triphosphate diphosphatase: nudB (ACK8NJ_09860).
Step 6: Dihydroneopterin phosphate <=> 7,8-Dihydroneopterin. Reaction R04621.
- Alternative to steps 5-6: 7,8-Dihydroneopterin 3'-triphosphate <=> 7,8-Dihydroneopterin. 7,8-Dihydroneopterin 3'-triphosphate + 3 H2O <=> 7,8-Dihydroneopterin + 3 Orthophosphate (R04620, EC 3.1.3.1). Catalysed by alkaline phosphatase: phoA (ACK8NJ_17860).
Step 7: 7,8-Dihydroneopterin <=> 6-(Hydroxymethyl)-7,8-dihydropterin. 7,8-Dihydroneopterin <=> Glycolaldehyde + 6-(Hydroxymethyl)-7,8-dihydropterin (R03504, EC 4.1.2.25). Catalysed by 7,8-dihydroneopterin aldolase/epimerase/oxygenase: folB (ACK8NJ_03280).
Step 8: 6-(Hydroxymethyl)-7,8-dihydropterin <=> 6-Hydroxymethyl-7,8-dihydropterin diphosphate. ATP + 6-(Hydroxymethyl)-7,8-dihydropterin <=> AMP + 6-Hydroxymethyl-7,8-dihydropterin diphosphate (R03503, EC 2.7.6.3). Catalysed by 2-amino-4-hydroxy-6-hydroxymethyldihydropteridine diphosphokinase: folK (ACK8NJ_19145).
Step 9: From the product of step 7: 6-(Hydroxymethyl)-7,8-dihydropterin <=> Dihydropteroate. 6-(Hydroxymethyl)-7,8-dihydropterin + 4-Aminobenzoate <=> Dihydropteroate + H2O (R03066, EC 2.5.1.15). Catalysed by dihydropteroate synthase: folP (ACK8NJ_02705).
Step 10: From the product of step 8: 6-Hydroxymethyl-7,8-dihydropterin diphosphate <=> Dihydropteroate. 6-Hydroxymethyl-7,8-dihydropterin diphosphate + 4-Aminobenzoate <=> Diphosphate + Dihydropteroate (R03067, EC 2.5.1.15). Catalysed by dihydropteroate synthase: folP.
Step 11: Dihydropteroate <=> Dihydrofolate. Reaction R02237.
Step 12: Dihydrofolate <=> Tetrahydrofolate. Tetrahydrofolate + NAD+ <=> Dihydrofolate + NADH + H+ (R00936, EC 1.5.1.3). Catalysed by dihydrofolate reductase: folA (ACK8NJ_19620); dihydromonapterin reductase / dihydrofolate reductase: folM (ACK8NJ_11215). Alternatively: Tetrahydrofolate + NADP+ <=> Dihydrofolate + NADPH + H+ (R00939, EC 1.5.1.3). Catalysed by dihydrofolate reductase: folA; dihydromonapterin reductase / dihydrofolate reductase: folM.

Cobalamin biosynthesis, cobyrinate a,c-diamide => cobalamin (module M00122, partly present)
Step 1: Cob(II)yrinate a,c diamide <=> Adenosyl cobyrinate a,c diamide. 2 ATP + 2 Cob(II)yrinate a,c diamide + [Reduced NADPH---hemoprotein reductase] <=> 2 Triphosphate + 2 Adenosyl cobyrinate a,c diamide + [Oxidized NADPH---hemoprotein reductase] (R12184, EC 2.5.1.17). Catalysed by cob(I)alamin adenosyltransferase: cobO (ACK8NJ_13085), cobO (ACK8NJ_16290).
Step 2: Adenosyl cobyrinate a,c diamide <=> Adenosyl cobyrinate hexaamide. Reaction R05225.
Step 3: Adenosyl cobyrinate hexaamide <=> Adenosyl cobinamide. Reaction R07302.
Step 4: Adenosyl cobinamide <=> Adenosyl cobinamide phosphate. Adenosyl cobinamide + ATP <=> Adenosyl cobinamide phosphate + ADP (R05221, EC 2.7.1.156). Catalysed by adenosylcobinamide kinase / adenosylcobinamide-phosphate guanylyltransferase: cobU (ACK8NJ_09255). Alternatively: Adenosyl cobinamide + GTP <=> Adenosyl cobinamide phosphate + GDP (R06558, EC 2.7.1.156). Catalysed by adenosylcobinamide kinase / adenosylcobinamide-phosphate guanylyltransferase: cobU.
Step 5: Adenosyl cobinamide phosphate <=> Adenosine-GDP-cobinamide. Adenosyl cobinamide phosphate + GTP <=> Adenosine-GDP-cobinamide + Diphosphate (R05222, EC 2.7.7.62). Catalysed by adenosylcobinamide kinase / adenosylcobinamide-phosphate guanylyltransferase: cobU.
Step 6: New starting compound: Dimethylbenzimidazole <=> N1-(5-Phospho-alpha-D-ribosyl)-5,6-dimethylbenzimidazole. Nicotinate D-ribonucleotide + Dimethylbenzimidazole <=> Nicotinate + N1-(5-Phospho-alpha-D-ribosyl)-5,6-dimethylbenzimidazole + H+ (R04148, EC 2.4.2.21). Catalysed by nicotinate-nucleotide--dimethylbenzimidazole phosphoribosyltransferase: cobT (ACK8NJ_09265).
Step 7: N1-(5-Phospho-alpha-D-ribosyl)-5,6-dimethylbenzimidazole <=> alpha-Ribazole. Reaction R04594.
Step 8: Adenosine-GDP-cobinamide + alpha-Ribazole <=> Cobamide coenzyme. Cobamide coenzyme + GMP <=> Adenosine-GDP-cobinamide + alpha-Ribazole (R05223, EC 2.7.8.26). Catalysed by adenosylcobinamide-GDP ribazoletransferase: cobS (ACK8NJ_09260).

Pyrimidine degradation, uracil => beta-alanine, thymine => 3-aminoisobutanoate (module M00046, partly present)
Step 1: Uracil <=> 5,6-Dihydrouracil. 5,6-Dihydrouracil + NAD+ <=> Uracil + NADH + H+ (R00977, EC 1.3.1.1). Catalysed by dihydropyrimidine dehydrogenase (NAD+) subunit PreT: preT (ACK8NJ_08525); dihydropyrimidine dehydrogenase (NAD+) subunit PreA: preA (ACK8NJ_08520).
Step 2: 5,6-Dihydrouracil <=> 3-Ureidopropionate. 5,6-Dihydrouracil + H2O <=> 3-Ureidopropionate (R02269, EC 3.5.2.2). Catalysed by dihydropyrimidinase: hyuA (ACK8NJ_04550).
Step 3: 3-Ureidopropionate <=> beta-Alanine. Reaction R00905.
Step 4: New starting compound: Thymine <=> (R)-5,6-Dihydrothymine. (R)-5,6-Dihydrothymine + NAD+ <=> Thymine + NADH + H+ (R11026, EC 1.3.1.1). Catalysed by dihydropyrimidine dehydrogenase (NAD+) subunit PreT: preT; dihydropyrimidine dehydrogenase (NAD+) subunit PreA: preA.
Step 5: (R)-5,6-Dihydrothymine <=> (R)-3-Ureidoisobutyrate. (R)-5,6-Dihydrothymine + H2O <=> (R)-3-Ureidoisobutyrate (R03055, EC 3.5.2.2). Catalysed by dihydropyrimidinase: hyuA.
Step 6: (R)-3-Ureidoisobutyrate <=> (R)-3-Amino-2-methylpropanoate. Reaction R04666.

Glucuronate degradation, glucuronate => pyruvate + glyceraldehyde-3P (module M00061, partly present)
Step 1: D-Glucuronate <=> D-Fructuronate (R01482, EC 5.3.1.12). Catalysed by glucuronate isomerase: uxaC.
Step 2: D-Fructuronate <=> D-Mannonate. Reaction R02454.
Step 3: D-Mannonate <=> 2-Dehydro-3-deoxy-D-gluconate. D-Mannonate <=> 2-Dehydro-3-deoxy-D-gluconate + H2O (R05606, EC 4.2.1.8). Catalysed by mannonate dehydratase: rspA (ACK8NJ_11380).
Step 4: 2-Dehydro-3-deoxy-D-gluconate <=> 2-Dehydro-3-deoxy-6-phospho-D-gluconate. Reaction R01541 (kdgK), as in step 4 of module M00631.
Step 5: 2-Dehydro-3-deoxy-6-phospho-D-gluconate <=> Pyruvate + D-Glyceraldehyde 3-phosphate. Reaction R05605 (kdgA), as in step 5 of module M00631.

Homoprotocatechuate degradation, homoprotocatechuate => 2-oxohept-3-enedioate (module M00533, partly present)
Step 1: 3,4-Dihydroxyphenylacetate <=> 2-Hydroxy-5-carboxymethylmuconate semialdehyde. 3,4-Dihydroxyphenylacetate + Oxygen <=> 2-Hydroxy-5-carboxymethylmuconate semialdehyde (R03303, EC 1.13.11.15). Catalysed by 3,4-dihydroxyphenylacetate 2,3-dioxygenase: hpaD (ACK8NJ_20165).
Step 2: 2-Hydroxy-5-carboxymethylmuconate semialdehyde <=> 5-Carboxymethyl-2-hydroxymuconate. 2-Hydroxy-5-carboxymethylmuconate semialdehyde + NAD+ + H2O <=> 5-Carboxymethyl-2-hydroxymuconate + NADH + H+ (R04418, EC 1.2.1.60). Catalysed by 5-carboxymethyl-2-hydroxymuconic-semialdehyde dehydrogenase: hpaE (ACK8NJ_20160).
Step 3: 5-Carboxymethyl-2-hydroxymuconate <=> 5-Carboxy-2-oxohept-3-enedioate. Reaction R04379.
Step 4: 5-Carboxy-2-oxohept-3-enedioate <=> 2-Hydroxyhepta-2,4-dienedioate. 5-Carboxy-2-oxohept-3-enedioate <=> 2-Hydroxyhepta-2,4-dienedioate + CO2 (R04380, EC 4.1.1.68). Catalysed by 5-oxopent-3-ene-1,2,5-tricarboxylate decarboxylase / 2-hydroxyhepta-2,4-diene-1,7-dioate isomerase: hpaG (ACK8NJ_20155).
Step 5: 2-Hydroxyhepta-2,4-dienedioate <=> 2-Oxohept-3-enedioate. 2-Oxohept-3-enedioate <=> 2-Hydroxyhepta-2,4-dienedioate (R04134, EC 5.3.3.-). Catalysed by 5-oxopent-3-ene-1,2,5-tricarboxylate decarboxylase / 2-hydroxyhepta-2,4-diene-1,7-dioate isomerase: hpaG.

Fatty acid biosynthesis, initiation (module M00082, partly present)
Step 1: Acetyl-CoA <=> Malonyl-CoA. ATP + Acetyl-CoA + HCO3- <=> ADP + Orthophosphate + Malonyl-CoA (R00742, EC 6.4.1.2). Catalysed by acetyl-CoA carboxylase, biotin carboxylase subunit: accC (ACK8NJ_02350); acetyl-CoA carboxylase carboxyl transferase subunit beta: accD (ACK8NJ_07445); acetyl-CoA carboxylase biotin carboxyl carrier protein: accB (ACK8NJ_02355).
Step 2: Malonyl-CoA <=> Malonyl-[acyl-carrier protein]. Malonyl-CoA + Acyl-carrier protein <=> CoA + Malonyl-[acyl-carrier protein] (R01626, EC 2.3.1.39). Catalysed by [acyl-carrier-protein] S-malonyltransferase: fabD (ACK8NJ_14280).
Step 3: From the substrate of step 1: Acetyl-CoA <=> Acetyl-[acyl-carrier protein]. Reaction R01624.
Step 4: Acetyl-[acyl-carrier protein] + Malonyl-[acyl-carrier protein] <=> Acetoacetyl-[acp]. Reaction R04355 (fabB, fabF), as in step 1 of module M00083.
- Alternative to steps 3-4: Acetyl-CoA + Malonyl-[acyl-carrier protein] <=> Acetoacetyl-[acp]. Acetyl-CoA + Malonyl-[acyl-carrier protein] <=> Acetoacetyl-[acp] + CoA + CO2 (R10707, EC 2.3.1.180). Catalysed by 3-oxoacyl-[acyl-carrier-protein] synthase III: fabH (ACK8NJ_14285).

Molybdenum cofactor biosynthesis, GTP => molybdenum cofactor (module M00880, partly present)
Step 1: GTP <=> (8S)-3',8-Cyclo-7,8-dihydroguanosine 5'-triphosphate. GTP + S-Adenosyl-L-methionine + Reduced acceptor <=> (8S)-3',8-Cyclo-7,8-dihydroguanosine 5'-triphosphate + 5'-Deoxyadenosine + L-Methionine + Acceptor (R09394, EC 4.1.99.22). Catalysed by GTP 3',8-cyclase: moaA (ACK8NJ_15995).
Step 2: (8S)-3',8-Cyclo-7,8-dihydroguanosine 5'-triphosphate <=> Precursor Z. (8S)-3',8-Cyclo-7,8-dihydroguanosine 5'-triphosphate + H2O <=> Precursor Z + Diphosphate (R11372, EC 4.6.1.17). Catalysed by cyclic pyranopterin monophosphate synthase: moaC (ACK8NJ_15985).
Step 3: Precursor Z <=> Molybdopterin. Precursor Z + 2 Thiocarboxy-[sulfur-carrier protein] <=> Molybdopterin + 2 Sulfur-carrier protein (R09395, EC 2.8.1.12). Catalysed by molybdopterin synthase catalytic subunit: moaE (ACK8NJ_15975).
Step 4: Molybdopterin <=> Adenylated molybdopterin. ATP + Molybdopterin <=> Diphosphate + Adenylated molybdopterin (R09726, EC 2.7.7.75). Catalysed by molybdopterin adenylyltransferase: moaB (ACK8NJ_15990); molybdopterin adenylyltransferase: mog (ACK8NJ_19820).
Step 5: Adenylated molybdopterin <=> Molybdoenzyme molybdenum cofactor. Reaction R09735.

GABA (gamma-Aminobutyrate) shunt (module M00027, partly present)
Step 1: L-Glutamate <=> 4-Aminobutanoate. Reaction R00261.
Step 2: 4-Aminobutanoate <=> Succinate semialdehyde. 4-Aminobutanoate + 2-Oxoglutarate <=> Succinate semialdehyde + L-Glutamate (R01648, EC 2.6.1.19). Catalysed by 4-aminobutyrate aminotransferase: puuE (ACK8NJ_12870); 4-aminobutyrate aminotransferase / (S)-3-amino-2-methylpropionate transaminase / 5-aminovalerate transaminase: gabT.
Step 3: Succinate semialdehyde <=> Succinate. Succinate semialdehyde + NAD+ + H2O <=> Succinate + NADH + H+ (R00713, EC 1.2.1.16, 1.2.1.24). Catalysed by succinate-semialdehyde dehydrogenase / glutarate-semialdehyde dehydrogenase: gabD; succinate-semialdehyde dehydrogenase: sad (ACK8NJ_11530). Alternatively: Succinate semialdehyde + NADP+ + H2O <=> Succinate + NADPH + H+ (R00714, EC 1.2.1.16, 1.2.1.79). Catalysed by succinate-semialdehyde dehydrogenase / glutarate-semialdehyde dehydrogenase: gabD; succinate-semialdehyde dehydrogenase: sad.

C1-unit interconversion, prokaryotes (module M00140, partly present)
Step 1: Tetrahydrofolate <=> 5,10-Methylenetetrahydrofolate. 5,10-Methylenetetrahydrofolate + Glycine + H2O <=> Tetrahydrofolate + L-Serine (R00945, EC 2.1.2.1). Catalysed by glycine hydroxymethyltransferase: glyA (ACK8NJ_06060).
Step 2: 5,10-Methylenetetrahydrofolate <=> 5,10-Methenyltetrahydrofolate. 5,10-Methylenetetrahydrofolate + NADP+ <=> 5,10-Methenyltetrahydrofolate + NADPH (R01220, EC 1.5.1.5). Catalysed by methylenetetrahydrofolate dehydrogenase (NADP+) / methenyltetrahydrofolate cyclohydrolase: folD (ACK8NJ_17085).
Step 3: 5,10-Methenyltetrahydrofolate <=> 10-Formyltetrahydrofolate. 5,10-Methenyltetrahydrofolate + H2O <=> 10-Formyltetrahydrofolate + H+ (R01655, EC 3.5.4.9). Catalysed by methylenetetrahydrofolate dehydrogenase (NADP+) / methenyltetrahydrofolate cyclohydrolase: folD.
Step 4: 10-Formyltetrahydrofolate <=> Tetrahydrofolate. Reaction R00943.

C4-dicarboxylic acid cycle, phosphoenolpyruvate carboxykinase type (module M00170, partly present)
Step 1: Phosphoenolpyruvate <=> Oxaloacetate. Orthophosphate + Oxaloacetate <=> H2O + Phosphoenolpyruvate + CO2 (R00345, EC 4.1.1.31). Catalysed by phosphoenolpyruvate carboxylase: ppc (ACK8NJ_22520).
Step 2: Oxaloacetate <=> L-Aspartate. L-Aspartate + 2-Oxoglutarate <=> Oxaloacetate + L-Glutamate (R00355, EC 2.6.1.1). Catalysed by aspartate aminotransferase: aspC.
Step 3: L-Aspartate <=> Oxaloacetate. Reaction R00355 (aspC), as in step 2 of module M00170.
Step 4: Oxaloacetate <=> Phosphoenolpyruvate. Reaction R00341 (pckA), as in step 1 of module M00003.

Isoleucine biosynthesis, pyruvate => 2-oxobutanoate (module M00535, partly present)
Step 1: Pyruvate <=> (R)-2-Methylmalate. Reaction R07399.
Step 2: (R)-2-Methylmalate <=> 2-Methylmaleate. (R)-2-Methylmalate <=> 2-Methylmaleate + H2O (R03896, EC 4.2.1.35). Catalysed by 3-isopropylmalate/(R)-2-methylmalate dehydratase large subunit: leuC; 3-isopropylmalate/(R)-2-methylmalate dehydratase small subunit: leuD.
Step 3: 2-Methylmaleate <=> D-erythro-3-Methylmalate. 2-Methylmaleate + H2O <=> D-erythro-3-Methylmalate (R03898, EC 4.2.1.35). Catalysed by 3-isopropylmalate/(R)-2-methylmalate dehydratase large subunit: leuC; 3-isopropylmalate/(R)-2-methylmalate dehydratase small subunit: leuD.
Step 4: D-erythro-3-Methylmalate <=> 2-Oxobutanoate. 2-Oxobutanoate + CO2 + NADH + H+ <=> D-erythro-3-Methylmalate + NAD+ (R00994, EC 1.1.1.85). Catalysed by 3-isopropylmalate dehydrogenase: leuB.

Methionine degradation (module M00035, partly present)
Step 1: L-Methionine <=> S-Adenosyl-L-methionine. Orthophosphate + Diphosphate + S-Adenosyl-L-methionine <=> ATP + L-Methionine + H2O (R00177, EC 2.5.1.6). Catalysed by S-adenosylmethionine synthetase: metK (ACK8NJ_04200).
Step 2: S-Adenosyl-L-methionine <=> S-Adenosyl-L-homocysteine. S-Adenosyl-L-methionine + DNA cytosine <=> S-Adenosyl-L-homocysteine + 5-Methylcytosine in DNA (R04858, EC 2.1.1.37). Catalysed by DNA (cytosine-5)-methyltransferase 1: dcm (ACK8NJ_09405).
Step 3: S-Adenosyl-L-homocysteine <=> L-Homocysteine. Reaction R00192.
Step 4: L-Serine + L-Homocysteine <=> L-Cystathionine. Reaction R01290.

GDP-DDmanHep biosynthesis, sedoheptulose-7P => GDP-DDmanHep (module M01028, partly present)
Step 1: Sedoheptulose 7-phosphate <=> D-glycero-alpha-D-manno-Heptose 7-phosphate (R09769, EC 5.3.1.28). Catalysed by D-sedoheptulose 7-phosphate isomerase: lpcA.
Step 2: D-glycero-alpha-D-manno-Heptose 7-phosphate <=> D-glycero-alpha-D-manno-Heptose 1,7-bisphosphate. Reaction R09770.
Step 3: D-glycero-alpha-D-manno-Heptose 1,7-bisphosphate <=> D-glycero-alpha-D-manno-Heptose 1-phosphate. D-glycero-alpha-D-manno-Heptose 1,7-bisphosphate + H2O <=> D-glycero-alpha-D-manno-Heptose 1-phosphate + Orthophosphate (R09771, EC 3.1.3.83). Catalysed by D-glycero-D-manno-heptose 1,7-bisphosphate phosphatase: gmhB.
Step 4: D-glycero-alpha-D-manno-Heptose 1-phosphate <=> GDP-D-glycero-alpha-D-manno-heptose. Reaction R09772.

Sulfoquinovose degradation, sulfoglycolytic Embden-Meyerhof pathway, beta-sulfoquinovose => (S)-DHPS (module M01049, partly present)
Step 1: 6-Sulfo-beta-D-quinovose <=> 6-Deoxy-6-sulfo-D-fructose. Reaction R10765.
Step 2: 6-Deoxy-6-sulfo-D-fructose <=> 6-Deoxy-6-sulfo-D-fructose 1-phosphate. ATP + 6-Deoxy-6-sulfo-D-fructose <=> ADP + 6-Deoxy-6-sulfo-D-fructose 1-phosphate (R10970, EC 2.7.1.184). Catalysed by sulfofructose kinase: ACK8NJ_22910.
Step 3: 6-Deoxy-6-sulfo-D-fructose 1-phosphate <=> (2S)-3-Sulfolactaldehyde. Reaction R10760.
Step 4: (2S)-3-Sulfolactaldehyde <=> (2S)-2,3-Dihydroxypropane-1-sulfonate. (2S)-2,3-Dihydroxypropane-1-sulfonate + NAD+ <=> (2S)-3-Sulfolactaldehyde + NADH + H+ (R10719, EC 1.1.1.373). Catalysed by 4-hydroxybutyrate dehydrogenase / sulfolactaldehyde 3-reductase: yihU (ACK8NJ_22905).

Further reactions
- 3-Hydroxypropionyl-CoA <=> Propenoyl-CoA. 3-Hydroxypropionyl-CoA <=> Propenoyl-CoA + H2O (R03045, EC 4.2.1.17). Catalysed by 3-hydroxyacyl-CoA dehydrogenase / enoyl-CoA hydratase / 3-hydroxybutyryl-CoA epimerase: fadJ; 3-hydroxyacyl-CoA dehydrogenase / enoyl-CoA hydratase / 3-hydroxybutyryl-CoA epimerase / enoyl-CoA isomerase: fadB.
- (R)-Methylmalonyl-CoA <=> Succinyl-CoA (R00833, EC 5.4.99.2). Catalysed by methylmalonyl-CoA mutase: scpA (ACK8NJ_04325).
- 2-Hydroxymuconate <=> gamma-Oxalocrotonate (R03966, EC 5.3.2.6). Catalysed by 4-oxalocrotonate tautomerase: pptA (ACK8NJ_11890).
- 2-Hydroxy-5-methyl-cis,cis-muconate <=> 2-Oxo-5-methyl-cis-muconate (R05389, EC 5.3.2.6). Catalysed by 4-oxalocrotonate tautomerase: pptA.
- 3-Oxo-OPC8-CoA <=> OPC6-CoA. OPC6-CoA + Acetyl-CoA <=> CoA + 3-Oxo-OPC8-CoA (R07891, EC 2.3.1.16). Catalysed by acetyl-CoA acyltransferase: fadI, fadA.
- 3-Oxo-OPC6-CoA <=> OPC4-CoA. OPC4-CoA + Acetyl-CoA <=> CoA + 3-Oxo-OPC6-CoA (R07895, EC 2.3.1.16). Catalysed by acetyl-CoA acyltransferase: fadI, fadA.
- 3-Oxo-OPC4-CoA <=> (+)-7-Isojasmonic acid CoA. (+)-7-Isojasmonic acid CoA + Acetyl-CoA <=> CoA + 3-Oxo-OPC4-CoA (R07899, EC 2.3.1.16). Catalysed by acetyl-CoA acyltransferase: fadI, fadA.
- 2-Oxoglutarate <=> L-Glutamate. L-Glutamate + NADP+ + H2O <=> 2-Oxoglutarate + Ammonia + NADPH + H+ (R00248, EC 1.4.1.13, 1.4.1.4). Catalysed by glutamate dehydrogenase (NADP+): gdhA (ACK8NJ_10420); glutamate synthase (NADPH) large chain: gltB (ACK8NJ_02530); glutamate synthase (NADPH) small chain: gltD (ACK8NJ_02525).
- L-Glutamate <=> L-threo-3-Methylaspartate. L-threo-3-Methylaspartate <=> L-Glutamate (R00262, EC 5.4.99.1). Catalysed by methylaspartate mutase sigma subunit: glmS (ACK8NJ_16250); methylaspartate mutase epsilon subunit: ACK8NJ_16260.
- D-Erythrose 4-phosphate + Glycerone phosphate <=> Sedoheptulose 1,7-bisphosphate. Sedoheptulose 1,7-bisphosphate <=> Glycerone phosphate + D-Erythrose 4-phosphate (R01829, EC 4.1.2.13). Catalysed by fructose-bisphosphate aldolase, class II: fbaA; fructose-bisphosphate aldolase, class I: fbaB.
- 5'-Methylthioadenosine <=> 5-Methylthio-D-ribose. 5'-Methylthioadenosine + H2O <=> Adenine + 5-Methylthio-D-ribose (R01401, EC 3.2.2.9). Catalysed by adenosylhomocysteine nucleosidase: mtnN (ACK8NJ_19050).
- 4-Methylthio-2-oxobutanoic acid <=> L-Methionine. 4-Methylthio-2-oxobutanoic acid + L-Glutamate <=> L-Methionine + 2-Oxoglutarate (R07396, EC 2.6.1.57). Catalysed by aromatic-amino-acid transaminase: tyrB.
- trans-Anhydromevalonate 5-phosphate <=> Isopentenyl phosphate. trans-Anhydromevalonate 5-phosphate <=> Isopentenyl phosphate + CO2 (R12895, EC 4.1.1.126). Catalysed by flavin prenyltransferase: ubiX.
- L-Lysine <=> D-Lysine (R00460, EC 5.1.1.10). Catalysed by amino-acid racemase: ygeA (ACK8NJ_04795).
- Hydroxypyruvate <=> D-Glycerate. D-Glycerate + NAD+ <=> Hydroxypyruvate + NADH + H+ (R01388, EC 1.1.1.81). Catalysed by glyoxylate/hydroxypyruvate/2-ketogluconate reductase: ghrB (ACK8NJ_00810); glyoxylate/hydroxypyruvate reductase: ghrA (ACK8NJ_14565).
- D-Glycerate <=> 2-Phospho-D-glycerate. D-Glycerate + ATP <=> 2-Phospho-D-glycerate + ADP (R08572, EC 2.7.1.165). Catalysed by glycerate 2-kinase: garK (ACK8NJ_02965), glxK (ACK8NJ_17160).
- 2-Phosphoglycolate <=> Glycolate. 2-Phosphoglycolate + H2O <=> Glycolate + Orthophosphate (R01334, EC 3.1.3.18). Catalysed by phosphoglycolate phosphatase: gph (ACK8NJ_01735).
- Glycolate + Oxygen <=> Glyoxylate + Hydrogen peroxide (R00475, EC 1.1.3.15). Catalysed by glycolate dehydrogenase FAD-linked subunit: glcD (ACK8NJ_03695); glycolate dehydrogenase FAD-binding subunit: glcE (ACK8NJ_03700); glycolate dehydrogenase iron-sulfur subunit: glcF (ACK8NJ_03705).
- Hydroxypyruvate <=> D-Glycerate. D-Glycerate + NADP+ <=> Hydroxypyruvate + NADPH + H+ (R01392, EC 1.1.1.79, 1.1.1.81). Catalysed by glyoxylate/hydroxypyruvate/2-ketogluconate reductase: ghrB; glyoxylate/hydroxypyruvate reductase: ghrA.
- Uridine <=> alpha-D-Ribose 1-phosphate. Uridine + Orthophosphate <=> Uracil + alpha-D-Ribose 1-phosphate (R01876, EC 2.4.2.2, 2.4.2.3). Catalysed by uridine phosphorylase: udp (ACK8NJ_23130); purine/pyrimidine-nucleoside phosphorylase: ppnP.
- D-Ribulose 1-phosphate <=> Glycerone phosphate. D-Ribulose 1-phosphate <=> Glycerone phosphate + Glycolaldehyde (R12696, EC 4.1.2.17). Catalysed by L-fuculose-phosphate aldolase: fucA (ACK8NJ_05000).
- beta-D-Glucuronoside <=> D-Glucuronate. H2O + beta-D-Glucuronoside <=> D-Glucuronate + Alcohol (R01478, EC 3.2.1.31). Catalysed by beta-glucuronidase: uidA (ACK8NJ_11160).
- D-Xylulose <=> D-Xylulose 5-phosphate. ATP + D-Xylulose <=> ADP + D-Xylulose 5-phosphate (R01639, EC 2.7.1.17). Catalysed by xylulokinase: xylB (ACK8NJ_00750).
- (GlcA)2 (GlcNAc)1 (S)1 <=> (GlcA)1 (GlcNAc)1 (S)1. G13040 + H2O <=> G09660 + D-Glucuronate (R07818, EC 3.2.1.31). Catalysed by beta-glucuronidase: uidA.
